Pathway: Biosynthesis of cofactors - Limosilactobacillus fermentum IFO 3956
KEGG pathway lfe01240
Organism: Limosilactobacillus fermentum IFO 3956 (Prokaryotes > Bacteria > Bacilli > Limosilactobacillus)
The steps and any description are KEGG's general ones. This genome's genes are matched to them by orthology.
Class: Pathway map

## Riboflavin biosynthesis, plants and bacteria, GTP => riboflavin/FMN/FAD (module M00125, complete in this genome)
(1) GTP => 2,5-Diamino-6-(5-phospho-D-ribosylamino)pyrimidin-4(3H)-one. GTP + 4 H2O <=> Formate + 2,5-Diamino-6-(5-phospho-D-ribosylamino)pyrimidin-4(3H)-one + 2 Orthophosphate (R00425, EC 3.5.4.25). Catalysed by 3,4-dihydroxy 2-butanone 4-phosphate synthase / GTP cyclohydrolase II: LAF_1772, LAF_0774.
(2) 2,5-Diamino-6-(5-phospho-D-ribosylamino)pyrimidin-4(3H)-one => 5-Amino-6-(5'-phosphoribosylamino)uracil. 2,5-Diamino-6-(5-phospho-D-ribosylamino)pyrimidin-4(3H)-one + H2O <=> 5-Amino-6-(5'-phosphoribosylamino)uracil + Ammonia (R03459, EC 3.5.4.26). Catalysed by diaminohydroxyphosphoribosylaminopyrimidine deaminase / 5-amino-6-(5-phosphoribosylamino)uracil reductase: LAF_0776.
(3) 5-Amino-6-(5'-phosphoribosylamino)uracil => 5-Amino-6-(5'-phospho-D-ribitylamino)uracil. 5-Amino-6-(5'-phospho-D-ribitylamino)uracil + NADP+ <=> 5-Amino-6-(5'-phosphoribosylamino)uracil + NADPH + H+ (R03458, EC 1.1.1.193). Catalysed by diaminohydroxyphosphoribosylaminopyrimidine deaminase / 5-amino-6-(5-phosphoribosylamino)uracil reductase: LAF_0776.
(4) 5-Amino-6-(5'-phospho-D-ribitylamino)uracil => 5-Amino-6-(1-D-ribitylamino)uracil. 5-Amino-6-(5'-phospho-D-ribitylamino)uracil + H2O <=> 5-Amino-6-(1-D-ribitylamino)uracil + Orthophosphate (R07280, EC 3.1.3.104). Catalysed by 5-amino-6-(5-phospho-D-ribitylamino)uracil phosphatase: LAF_1200.
(5) New starting compound: D-Ribulose 5-phosphate => L-3,4-Dihydroxybutan-2-one 4-phosphate. D-Ribulose 5-phosphate <=> L-3,4-Dihydroxybutan-2-one 4-phosphate + Formate (R07281, EC 4.1.99.12). Catalysed by 3,4-dihydroxy 2-butanone 4-phosphate synthase: LAF_1772; 3,4-dihydroxy 2-butanone 4-phosphate synthase / GTP cyclohydrolase II: LAF_1772, LAF_0774.
(6) 5-Amino-6-(1-D-ribitylamino)uracil + L-3,4-Dihydroxybutan-2-one 4-phosphate => 6,7-Dimethyl-8-(D-ribityl)lumazine. 5-Amino-6-(1-D-ribitylamino)uracil + L-3,4-Dihydroxybutan-2-one 4-phosphate <=> 6,7-Dimethyl-8-(D-ribityl)lumazine + 2 H2O + Orthophosphate (R04457, EC 2.5.1.78). Catalysed by 6,7-dimethyl-8-ribityllumazine synthase: LAF_0773.
(7) 6,7-Dimethyl-8-(D-ribityl)lumazine => Riboflavin. 2 6,7-Dimethyl-8-(D-ribityl)lumazine <=> Riboflavin + 5-Amino-6-(1-D-ribitylamino)uracil (R00066, EC 2.5.1.9). Catalysed by riboflavin synthase: LAF_0775.
(8) Riboflavin => FMN. ATP + Riboflavin <=> ADP + FMN (R00549, EC 2.7.1.26). Catalysed by riboflavin kinase / FMN adenylyltransferase: LAF_0736.
(9) FMN => FAD. ATP + FMN <=> Diphosphate + FAD (R00161, EC 2.7.7.2). Catalysed by riboflavin kinase / FMN adenylyltransferase: LAF_0736.

## Pyrimidine ribonucleotide biosynthesis, UMP => UDP/UTP,CDP/CTP (module M00052, complete in this genome)
(1) UMP <=> UDP. ATP + UMP <=> ADP + UDP (R00158, EC 2.7.4.22). Catalysed by uridylate kinase: LAF_0716.
(2) UDP <=> UTP. ATP + UDP <=> ADP + UTP (R00156, EC 2.7.4.6). Catalysed by nucleoside-diphosphate kinase: LAF_1008.
(3) UTP => CTP. ATP + UTP + Ammonia <=> ADP + Orthophosphate + CTP (R00571, EC 6.3.4.2). Catalysed by CTP synthase: LAF_0202. Alternatively: ATP + UTP + L-Glutamine + H2O <=> ADP + Orthophosphate + CTP + L-Glutamate (R00573, EC 6.3.4.2). Catalysed by CTP synthase: LAF_0202.
(4) CTP <=> CDP. ATP + CDP <=> ADP + CTP (R00570, EC 2.7.4.6). Catalysed by nucleoside-diphosphate kinase: LAF_1008.

## Coenzyme A biosynthesis, pantothenate => CoA (module M00120, complete in this genome)
(1) Pantothenate => D-4'-Phosphopantothenate. ATP + Pantothenate <=> ADP + D-4'-Phosphopantothenate (R03018, EC 2.7.1.33). Catalysed by type I pantothenate kinase: LAF_1646.
(2) D-4'-Phosphopantothenate => (R)-4'-Phosphopantothenoyl-L-cysteine. CTP + D-4'-Phosphopantothenate + L-Cysteine <=> CMP + Diphosphate + (R)-4'-Phosphopantothenoyl-L-cysteine (R04231, EC 6.3.2.5). Catalysed by phosphopantothenoylcysteine decarboxylase / phosphopantothenate---cysteine ligase: LAF_1253.
(3) (R)-4'-Phosphopantothenoyl-L-cysteine => Pantetheine 4'-phosphate. (R)-4'-Phosphopantothenoyl-L-cysteine <=> Pantetheine 4'-phosphate + CO2 (R03269, EC 4.1.1.36). Catalysed by phosphopantothenoylcysteine decarboxylase / phosphopantothenate---cysteine ligase: LAF_1253.
(4) Pantetheine 4'-phosphate => Dephospho-CoA. ATP + Pantetheine 4'-phosphate <=> Diphosphate + Dephospho-CoA (R03035, EC 2.7.7.3). Catalysed by pantetheine-phosphate adenylyltransferase: LAF_0606.
(5) Dephospho-CoA => CoA. ATP + Dephospho-CoA <=> ADP + CoA (R00130, EC 2.7.1.24). Catalysed by dephospho-CoA kinase: LAF_1315.

## Molybdenum cofactor biosynthesis, GTP => molybdenum cofactor (module M00880, complete in this genome)
(1) GTP => (8S)-3',8-Cyclo-7,8-dihydroguanosine 5'-triphosphate. GTP + S-Adenosyl-L-methionine + Reduced acceptor <=> (8S)-3',8-Cyclo-7,8-dihydroguanosine 5'-triphosphate + 5'-Deoxyadenosine + L-Methionine + Acceptor (R09394, EC 4.1.99.22). Catalysed by GTP 3',8-cyclase: LAF_1080.
(2) (8S)-3',8-Cyclo-7,8-dihydroguanosine 5'-triphosphate => Precursor Z. (8S)-3',8-Cyclo-7,8-dihydroguanosine 5'-triphosphate + H2O <=> Precursor Z + Diphosphate (R11372, EC 4.6.1.17). Catalysed by cyclic pyranopterin monophosphate synthase: LAF_1066.
(3) Precursor Z => Molybdopterin. Precursor Z + 2 Thiocarboxy-[sulfur-carrier protein] <=> Molybdopterin + 2 Sulfur-carrier protein (R09395, EC 2.8.1.12). Catalysed by molybdopterin synthase catalytic subunit: LAF_1082.
(4) Molybdopterin => Adenylated molybdopterin. ATP + Molybdopterin <=> Diphosphate + Adenylated molybdopterin (R09726, EC 2.7.7.75). Catalysed by molybdopterin adenylyltransferase: LAF_1064.
(5) Adenylated molybdopterin => Molybdoenzyme molybdenum cofactor. Adenylated molybdopterin + Molybdate <=> Molybdoenzyme molybdenum cofactor + AMP + H2O (R09735, EC 2.10.1.1). Catalysed by molybdopterin molybdotransferase: LAF_1065.

## Adenine ribonucleotide biosynthesis, IMP => ADP,ATP (module M00049, complete in this genome)
(1) IMP => N6-(1,2-Dicarboxyethyl)-AMP. GTP + IMP + L-Aspartate <=> GDP + Orthophosphate + N6-(1,2-Dicarboxyethyl)-AMP (R01135, EC 6.3.4.4). Catalysed by adenylosuccinate synthase: LAF_0044.
(2) N6-(1,2-Dicarboxyethyl)-AMP => AMP. N6-(1,2-Dicarboxyethyl)-AMP <=> Fumarate + AMP (R01083, EC 4.3.2.2). Catalysed by adenylosuccinate lyase: LAF_0120.
(3) AMP => ADP. ATP + AMP <=> 2 ADP (R00127, EC 2.7.4.3). Catalysed by adenylate kinase: LAF_1494.
(4) ADP => ATP. ATP + NDP <=> ADP + Nucleoside triphosphate (R00331, EC 2.7.4.6). Catalysed by nucleoside-diphosphate kinase: LAF_1008.

## C1-unit interconversion, prokaryotes (module M00140, complete in this genome)
(1) Tetrahydrofolate => 5,10-Methylenetetrahydrofolate. 5,10-Methylenetetrahydrofolate + Glycine + H2O <=> Tetrahydrofolate + L-Serine (R00945, EC 2.1.2.1). Catalysed by glycine hydroxymethyltransferase: LAF_0430.
(2) 5,10-Methylenetetrahydrofolate <=> 5,10-Methenyltetrahydrofolate. 5,10-Methylenetetrahydrofolate + NADP+ <=> 5,10-Methenyltetrahydrofolate + NADPH (R01220, EC 1.5.1.5). Catalysed by methylenetetrahydrofolate dehydrogenase (NADP+) / methenyltetrahydrofolate cyclohydrolase: LAF_1263.
(3) 5,10-Methenyltetrahydrofolate <=> 10-Formyltetrahydrofolate. 5,10-Methenyltetrahydrofolate + H2O <=> 10-Formyltetrahydrofolate + H+ (R01655, EC 3.5.4.9). Catalysed by methylenetetrahydrofolate dehydrogenase (NADP+) / methenyltetrahydrofolate cyclohydrolase: LAF_1263.
(4) 10-Formyltetrahydrofolate => Tetrahydrofolate. Tetrahydrofolate + Formate + ATP <=> ADP + Orthophosphate + 10-Formyltetrahydrofolate (R00943, EC 6.3.4.3). Catalysed by formate--tetrahydrofolate ligase: LAF_0117.

## Pimeloyl-ACP biosynthesis, BioC-BioH pathway, malonyl-ACP => pimeloyl-ACP (module M00572, partly present)
(1) Malonyl-[acyl-carrier protein] => Malonyl-[acp] methyl ester. Reaction R09543. No gene is listed for this step.
(2) Malonyl-[acp] methyl ester => 3-Ketoglutaryl-[acp] methyl ester. Malonyl-[acp] methyl ester + Malonyl-[acyl-carrier protein] <=> 3-Ketoglutaryl-[acp] methyl ester + CO2 + Acyl-carrier protein (R10115, EC 2.3.1.179). Catalysed by 3-oxoacyl-[acyl-carrier-protein] synthase II: LAF_0314.
(3) 3-Ketoglutaryl-[acp] methyl ester => 3-Hydroxyglutaryl-[acp] methyl ester. 3-Ketoglutaryl-[acp] methyl ester + NADPH + H+ <=> 3-Hydroxyglutaryl-[acp] methyl ester + NADP+ (R10116, EC 1.1.1.100). Catalysed by 3-oxoacyl-[acyl-carrier protein] reductase: LAF_0313.
(4) 3-Hydroxyglutaryl-[acp] methyl ester => Enoylglutaryl-[acp] methyl ester. 3-Hydroxyglutaryl-[acp] methyl ester <=> Enoylglutaryl-[acp] methyl ester + H2O (R10117, EC 4.2.1.59). Catalysed by 3-hydroxyacyl-[acyl-carrier-protein] dehydratase: LAF_0308, LAF_0316.
(5) Enoylglutaryl-[acp] methyl ester => Glutaryl-[acp] methyl ester. Enoylglutaryl-[acp] methyl ester + NADPH + H+ <=> Glutaryl-[acp] methyl ester + NADP+ (R10118, EC 1.3.1.10). Catalysed by enoyl-[acyl-carrier protein] reductase I: LAF_0320.
(6) Glutaryl-[acp] methyl ester => 3-Ketopimeloyl-[acp] methyl ester. Glutaryl-[acp] methyl ester + Malonyl-[acyl-carrier protein] <=> 3-Ketopimeloyl-[acp] methyl ester + CO2 + Acyl-carrier protein (R10119, EC 2.3.1.179). Catalysed by 3-oxoacyl-[acyl-carrier-protein] synthase II: LAF_0314.
(7) 3-Ketopimeloyl-[acp] methyl ester => 3-Hydroxypimeloyl-[acp] methyl ester. 3-Ketopimeloyl-[acp] methyl ester + NADPH + H+ <=> 3-Hydroxypimeloyl-[acp] methyl ester + NADP+ (R10120, EC 1.1.1.100). Catalysed by 3-oxoacyl-[acyl-carrier protein] reductase: LAF_0313.
(8) 3-Hydroxypimeloyl-[acp] methyl ester => Enoylpimeloyl-[acp] methyl ester. 3-Hydroxypimeloyl-[acp] methyl ester <=> Enoylpimeloyl-[acp] methyl ester + H2O (R10121, EC 4.2.1.59). Catalysed by 3-hydroxyacyl-[acyl-carrier-protein] dehydratase: LAF_0308, LAF_0316.
(9) Enoylpimeloyl-[acp] methyl ester => Pimeloyl-[acyl-carrier protein] methyl ester. Enoylpimeloyl-[acp] methyl ester + NADPH + H+ <=> Pimeloyl-[acyl-carrier protein] methyl ester + NADP+ (R10122, EC 1.3.1.10). Catalysed by enoyl-[acyl-carrier protein] reductase I: LAF_0320.
(10) Pimeloyl-[acyl-carrier protein] methyl ester => Pimeloyl-[acyl-carrier protein]. Reaction R09725. No gene is listed for this step.

## Tetrahydrofolate biosynthesis, mediated by ribA and trpF, GTP => THF (module M00840, partly present)
(1) GTP => 2,5-Diamino-6-(5-phospho-D-ribosylamino)pyrimidin-4(3H)-one. Reaction R00425 (LAF_1772, LAF_0774), as in step 1 of module M00125.
(2) 2,5-Diamino-6-(5-phospho-D-ribosylamino)pyrimidin-4(3H)-one => Dihydroneopterin phosphate. Reaction R11072. No gene is listed for this step.
(3) Dihydroneopterin phosphate => 7,8-Dihydroneopterin. Reaction R04621. No gene is listed for this step.
(4) 7,8-Dihydroneopterin => 6-(Hydroxymethyl)-7,8-dihydropterin. 7,8-Dihydroneopterin <=> Glycolaldehyde + 6-(Hydroxymethyl)-7,8-dihydropterin (R03504, EC 4.1.2.25). Catalysed by 7,8-dihydroneopterin aldolase/epimerase/oxygenase: LAF_1341.
(5) 6-(Hydroxymethyl)-7,8-dihydropterin => 6-Hydroxymethyl-7,8-dihydropterin diphosphate. ATP + 6-(Hydroxymethyl)-7,8-dihydropterin <=> AMP + 6-Hydroxymethyl-7,8-dihydropterin diphosphate (R03503, EC 2.7.6.3). Catalysed by 2-amino-4-hydroxy-6-hydroxymethyldihydropteridine diphosphokinase: LAF_1340.
(6) From the product of step 4: 6-(Hydroxymethyl)-7,8-dihydropterin => Dihydropteroate. 6-(Hydroxymethyl)-7,8-dihydropterin + 4-Aminobenzoate <=> Dihydropteroate + H2O (R03066, EC 2.5.1.15). Catalysed by dihydropteroate synthase: LAF_1336.
(7) From the product of step 5: 6-Hydroxymethyl-7,8-dihydropterin diphosphate => Dihydropteroate. 6-Hydroxymethyl-7,8-dihydropterin diphosphate + 4-Aminobenzoate <=> Diphosphate + Dihydropteroate (R03067, EC 2.5.1.15). Catalysed by dihydropteroate synthase: LAF_1336.
(8) Dihydropteroate => Dihydrofolate. ATP + Dihydropteroate + L-Glutamate <=> ADP + Orthophosphate + Dihydrofolate (R02237, EC 6.3.2.12, 6.3.2.17). Catalysed by dihydrofolate synthase / folylpolyglutamate synthase: LAF_0498, LAF_1338.
(9) Dihydrofolate <=> Tetrahydrofolate. Tetrahydrofolate + NAD+ <=> Dihydrofolate + NADH + H+ (R00936, EC 1.5.1.3). Catalysed by dihydrofolate reductase: LAF_0888. Alternatively: Tetrahydrofolate + NADP+ <=> Dihydrofolate + NADPH + H+ (R00939, EC 1.5.1.3). Catalysed by dihydrofolate reductase: LAF_0888.

## De novo pyrimidine biosynthesis, glutamine (+ PRPP) => UMP (module M00051, partly present)
(1) L-Glutamine => Carbamoyl phosphate. 2 ATP + L-Glutamine + HCO3- + H2O <=> 2 ADP + Orthophosphate + L-Glutamate + Carbamoyl phosphate (R00575, EC 6.3.5.5). Catalysed by carbamoyl-phosphate synthase large subunit: LAF_0728, LAF_1161, LAF_1202; carbamoyl-phosphate synthase small subunit: LAF_0727, LAF_1162, LAF_1203.
(2) Carbamoyl phosphate => N-Carbamoyl-L-aspartate. Carbamoyl phosphate + L-Aspartate <=> Orthophosphate + N-Carbamoyl-L-aspartate (R01397, EC 2.1.3.2). Catalysed by aspartate carbamoyltransferase catalytic subunit: LAF_1205.
(3) N-Carbamoyl-L-aspartate => (S)-Dihydroorotate. (S)-Dihydroorotate + H2O <=> N-Carbamoyl-L-aspartate (R01993, EC 3.5.2.3). Catalysed by dihydroorotase: LAF_1204.
(4) (S)-Dihydroorotate => Orotate. (S)-Dihydroorotate + Fumarate <=> Orotate + Succinate (R01867, EC 1.3.98.1). Catalysed by dihydroorotate dehydrogenase (fumarate): LAF_1201.
(5) Orotate + 5-Phospho-alpha-D-ribose 1-diphosphate => Orotidine 5'-phosphate. Orotidine 5'-phosphate + Diphosphate <=> Orotate + 5-Phospho-alpha-D-ribose 1-diphosphate (R01870, EC 2.4.2.10). Catalysed by orotate phosphoribosyltransferase: LAF_0048.
(6) Orotidine 5'-phosphate => UMP. Orotidine 5'-phosphate <=> UMP + CO2 (R00965, EC 4.1.1.23). Catalysed by orotidine-5'-phosphate decarboxylase: LAF_0047.

## Menaquinone biosynthesis, chorismate (+ polyprenyl-PP) => menaquinol (module M00116, partly present)
(1) Chorismate <=> Isochorismate. Reaction R01717. No gene is listed for this step.
(2) Isochorismate => 2-Succinyl-5-enolpyruvyl-6-hydroxy-3-cyclohexene-1-carboxylate. Reaction R08165. No gene is listed for this step.
(3) 2-Succinyl-5-enolpyruvyl-6-hydroxy-3-cyclohexene-1-carboxylate => (1R,6R)-6-Hydroxy-2-succinylcyclohexa-2,4-diene-1-carboxylate. Reaction R08166. No gene is listed for this step.
(4) (1R,6R)-6-Hydroxy-2-succinylcyclohexa-2,4-diene-1-carboxylate => 2-Succinylbenzoate. 2-Succinylbenzoate + H2O <=> (1R,6R)-6-Hydroxy-2-succinylcyclohexa-2,4-diene-1-carboxylate (R04031, EC 4.2.1.113). Catalysed by o-succinylbenzoate synthase: LAF_1655.
(5) 2-Succinylbenzoate => 2-Succinylbenzoyl-CoA. ATP + 2-Succinylbenzoate + CoA <=> AMP + Diphosphate + 2-Succinylbenzoyl-CoA (R04030, EC 6.2.1.26). Catalysed by o-succinylbenzoate---CoA ligase: LAF_0970.
(6) 2-Succinylbenzoyl-CoA => 1,4-Dihydroxy-2-naphthoyl-CoA. 2-Succinylbenzoyl-CoA <=> 1,4-Dihydroxy-2-naphthoyl-CoA + H2O (R07263, EC 4.1.3.36). Catalysed by naphthoate synthase: LAF_0969.
(7) 1,4-Dihydroxy-2-naphthoyl-CoA => 1,4-Dihydroxy-2-naphthoate. 1,4-Dihydroxy-2-naphthoyl-CoA + H2O <=> 1,4-Dihydroxy-2-naphthoate + CoA (R07262, EC 3.1.2.28). Catalysed by 1,4-dihydroxy-2-naphthoyl-CoA hydrolase: LAF_0968.
(8) 1,4-Dihydroxy-2-naphthoate + all-trans-Polyprenyl diphosphate => Demethylmenaquinol. all-trans-Polyprenyl diphosphate + 1,4-Dihydroxy-2-naphthoate <=> Demethylmenaquinol + Diphosphate + CO2 (R10757, EC 2.5.1.74). Catalysed by 1,4-dihydroxy-2-naphthoate polyprenyltransferase: LAF_1100.
(9) Demethylmenaquinol => Menaquinol. Demethylmenaquinol + S-Adenosyl-L-methionine <=> Menaquinol + S-Adenosyl-L-homocysteine (R09736, EC 2.1.1.163). Catalysed by demethylmenaquinone methyltransferase / 2-methoxy-6-polyprenyl-1,4-benzoquinol methylase: LAF_1076.

## Further reactions
L-Glutamate => L-Glutamyl-tRNA(Glu). tRNA(Glu) + L-Glutamate + ATP <=> L-Glutamyl-tRNA(Glu) + Diphosphate + AMP (R05578, EC 6.1.1.24). Catalysed by nondiscriminating glutamyl-tRNA synthetase: LAF_0259.
Uroporphyrinogen III => Coproporphyrinogen III. Uroporphyrinogen III <=> Coproporphyrinogen III + 4 CO2 (R03197, EC 4.1.1.37). Catalysed by uroporphyrinogen decarboxylase: LAF_0816.
Adenylyl-[sulfur-carrier protein] => Thiocarboxy-[sulfur-carrier protein]. [Enzyme]-S-sulfanylcysteine + Adenylyl-[sulfur-carrier protein] + Reduced acceptor <=> AMP + Thiocarboxy-[sulfur-carrier protein] + [Enzyme]-cysteine + Acceptor (R07461, EC 2.8.1.4). Catalysed by tRNA uracil 4-sulfurtransferase: LAF_0490.
4-Amino-2-methyl-5-(phosphooxymethyl)pyrimidine => 4-Amino-5-hydroxymethyl-2-methylpyrimidine diphosphate. ATP + 4-Amino-2-methyl-5-(phosphooxymethyl)pyrimidine <=> ADP + 4-Amino-5-hydroxymethyl-2-methylpyrimidine diphosphate (R04509, EC 2.7.4.7). Catalysed by hydroxymethylpyrimidine/phosphomethylpyrimidine kinase: LAF_0800, LAF_0802.
4-Amino-5-hydroxymethyl-2-methylpyrimidine diphosphate + 2-(2-Carboxy-4-methylthiazol-5-yl)ethyl phosphate => Thiamin monophosphate. 4-Amino-5-hydroxymethyl-2-methylpyrimidine diphosphate + 2-(2-Carboxy-4-methylthiazol-5-yl)ethyl phosphate <=> Thiamin monophosphate + Diphosphate + CO2 (R10712, EC 2.5.1.3). Catalysed by thiamine-phosphate pyrophosphorylase: LAF_0801.
2-Methoxy-6-all-trans-polyprenyl-1,4-benzoquinol => 5-Methoxy-2-methyl-3-(all-trans-polyprenyl)benzene-1,4-diol. S-Adenosyl-L-methionine + 2-Methoxy-6-all-trans-polyprenyl-1,4-benzoquinol <=> S-Adenosyl-L-homocysteine + 5-Methoxy-2-methyl-3-(all-trans-polyprenyl)benzene-1,4-diol (R09737, EC 2.1.1.201). Catalysed by demethylmenaquinone methyltransferase / 2-methoxy-6-polyprenyl-1,4-benzoquinol methylase: LAF_1076.
Nicotinate D-ribonucleotide => Deamino-NAD+. ATP + Nicotinate D-ribonucleotide <=> Diphosphate + Deamino-NAD+ (R03005, EC 2.7.7.18). Catalysed by nicotinate-nucleotide adenylyltransferase: LAF_1305.
Deamino-NAD+ => NAD+. ATP + Deamino-NAD+ + Ammonia <=> AMP + Diphosphate + NAD+ (R00189, EC 6.3.1.5). Catalysed by NAD+ synthase: LAF_0244.
D-Glucose 1-phosphate => UDP-glucose. UTP + D-Glucose 1-phosphate <=> Diphosphate + UDP-glucose (R00289, EC 2.7.7.9). Catalysed by UTP--glucose-1-phosphate uridylyltransferase: LAF_0340.
2-Oxo-3-hydroxy-4-phosphobutanoate <=> O-Phospho-4-hydroxy-L-threonine. O-Phospho-4-hydroxy-L-threonine + 2-Oxoglutarate <=> 2-Oxo-3-hydroxy-4-phosphobutanoate + L-Glutamate (R05085, EC 2.6.1.52). Catalysed by phosphoserine aminotransferase: LAF_0768.
2-Dehydropantoate => (R)-Pantoate. (R)-Pantoate + NADP+ <=> 2-Dehydropantoate + NADPH + H+ (R02472, EC 1.1.1.169). Catalysed by 2-dehydropantoate 2-reductase: LAF_0343, LAF_0742.
Thiamine => Thiamin diphosphate. ATP + Thiamine <=> AMP + Thiamin diphosphate (R00619, EC 2.7.6.2). Catalysed by thiamine pyrophosphokinase: LAF_1245.
L-Valine <=> 3-Methyl-2-oxobutanoic acid. L-Valine + 2-Oxoglutarate <=> 3-Methyl-2-oxobutanoic acid + L-Glutamate (R01214, EC 2.6.1.42). Catalysed by branched-chain amino acid aminotransferase: LAF_0347, LAF_0922.
L-Glutamate => gamma-L-Glutamyl-L-cysteine. ATP + L-Glutamate + L-Cysteine <=> ADP + Orthophosphate + gamma-L-Glutamyl-L-cysteine (R00894, EC 6.3.2.2). Catalysed by glutamate---cysteine ligase: LAF_0615, LAF_1054, LAF_1439.
Phylloquinone => Phylloquinol. Phylloquinone + NADH + H+ <=> Phylloquinol + NAD+ (R03816, EC 1.6.5.2). Catalysed by NAD(P)H dehydrogenase (quinone): LAF_1112, LAF_1695.
GTP => 7,8-Dihydroneopterin 3'-triphosphate. GTP + H2O <=> 7,8-Dihydroneopterin 3'-triphosphate + Formate (R00424, EC 3.5.4.16). Catalysed by GTP cyclohydrolase IA: LAF_1339.
4-Methyl-5-(2-phosphooxyethyl)thiazole + 4-Amino-5-hydroxymethyl-2-methylpyrimidine diphosphate => Thiamin monophosphate. 4-Amino-5-hydroxymethyl-2-methylpyrimidine diphosphate + 4-Methyl-5-(2-phosphooxyethyl)thiazole <=> Diphosphate + Thiamin monophosphate (R03223, EC 2.5.1.3). Catalysed by thiamine-phosphate pyrophosphorylase: LAF_0801.
Menaquinone => Menaquinol. Menaquinone + H+ + NADH <=> Menaquinol + NAD+ (R02964, EC 1.6.5.2). Catalysed by NAD(P)H dehydrogenase (quinone): LAF_1112, LAF_1695.
NAD+ => NADP+. ATP + NAD+ <=> ADP + NADP+ (R00104, EC 2.7.1.23). Catalysed by NAD+ kinase: LAF_0561.
Dihydrofolate <=> Folate. Dihydrofolate + NAD+ <=> Folate + NADH + H+ (R02235, EC 1.5.1.3). Catalysed by dihydrofolate reductase: LAF_0888.
Folate => Tetrahydrofolate. Tetrahydrofolate + 2 NAD+ <=> Folate + 2 NADH + 2 H+ (R00937, EC 1.5.1.3). Catalysed by dihydrofolate reductase: LAF_0888.
Tetrahydrofolate <=> THF-L-glutamate. ATP + Tetrahydrofolate + L-Glutamate <=> ADP + Orthophosphate + THF-L-glutamate (R00942, EC 6.3.2.17). Catalysed by dihydrofolate synthase / folylpolyglutamate synthase: LAF_0498, LAF_1338.
Folate => Tetrahydrofolate. Tetrahydrofolate + 2 NADP+ <=> Folate + 2 NADPH + 2 H+ (R00940, EC 1.5.1.3). Catalysed by dihydrofolate reductase: LAF_0888.
Dihydrofolate <=> Folate. Dihydrofolate + NADP+ <=> Folate + NADPH + H+ (R02236, EC 1.5.1.3). Catalysed by dihydrofolate reductase: LAF_0888.
Thiamine => 5-(2-Hydroxyethyl)-4-methylthiazole + 4-Amino-5-hydroxymethyl-2-methylpyrimidine. Thiamine + H2O <=> 4-Amino-5-hydroxymethyl-2-methylpyrimidine + 5-(2-Hydroxyethyl)-4-methylthiazole + H+ (R02133, EC 3.5.99.2). Catalysed by thiaminase (transcriptional activator TenA): LAF_0359.
4-Amino-5-hydroxymethyl-2-methylpyrimidine => 4-Amino-2-methyl-5-(phosphooxymethyl)pyrimidine. ATP + 4-Amino-5-hydroxymethyl-2-methylpyrimidine <=> ADP + 4-Amino-2-methyl-5-(phosphooxymethyl)pyrimidine (R03471, EC 2.7.1.49). Catalysed by hydroxymethylpyrimidine/phosphomethylpyrimidine kinase: LAF_0800, LAF_0802.
5-(2-Hydroxyethyl)-4-methylthiazole => 4-Methyl-5-(2-phosphooxyethyl)thiazole. ATP + 5-(2-Hydroxyethyl)-4-methylthiazole <=> ADP + 4-Methyl-5-(2-phosphooxyethyl)thiazole (R04448, EC 2.7.1.50). Catalysed by hydroxyethylthiazole kinase: LAF_0803.
Enzyme N6-(dihydrolipoyl)lysine <=> Enzyme N6-(lipoyl)lysine. Enzyme N6-(dihydrolipoyl)lysine + NAD+ <=> Enzyme N6-(lipoyl)lysine + NADH + H+ (R07618, EC 1.8.1.4). Catalysed by dihydrolipoyl dehydrogenase: LAF_1137.
Pyridoxal <=> Pyridoxal phosphate. ATP + Pyridoxal <=> ADP + Pyridoxal phosphate (R00174, EC 2.7.1.35). Catalysed by pyridoxine kinase: LAF_0938.
L-Methionine => S-Adenosyl-L-methionine. Orthophosphate + Diphosphate + S-Adenosyl-L-methionine <=> ATP + L-Methionine + H2O (R00177, EC 2.5.1.6). Catalysed by S-adenosylmethionine synthetase: LAF_1358.
Nicotinate => Nicotinate D-ribonucleotide. Nicotinate D-ribonucleotide + Diphosphate + ADP + Orthophosphate <=> Nicotinate + 5-Phospho-alpha-D-ribose 1-diphosphate + ATP + H2O + H+ (R01724, EC 6.3.4.21). Catalysed by nicotinate phosphoribosyltransferase: LAF_0243, LAF_1391.
Pyridoxine <=> Pyridoxine phosphate. ATP + Pyridoxine <=> ADP + Pyridoxine phosphate (R01909, EC 2.7.1.35). Catalysed by pyridoxine kinase: LAF_0938.
L-Cysteine => [Enzyme]-S-sulfanylcysteine. [Enzyme]-cysteine + L-Cysteine <=> [Enzyme]-S-sulfanylcysteine + L-Alanine (R07460, EC 2.8.1.7). Catalysed by cysteine desulfurase: LAF_0489, LAF_0785.
Octanoic acid => [Lipoyl-carrier protein E2]-N6-octanoyl-L-lysine. ATP + Octanoic acid + Lipoyl-carrier protein E2 <=> [Lipoyl-carrier protein E2]-N6-octanoyl-L-lysine + AMP + Diphosphate (R12429, EC 6.3.1.20). Catalysed by lipoate---protein ligase: LAF_0831, LAF_1136, LAF_1710.
7,8-Dihydrobiopterin => Tetrahydrobiopterin. Tetrahydrobiopterin + NADP+ <=> 7,8-Dihydrobiopterin + NADPH + H+ (R11765, EC 1.5.1.3). Catalysed by dihydrofolate reductase: LAF_0888.
THF-polyglutamate <=> THF-polyglutamate. ATP + THF-polyglutamate(n) + L-Glutamate <=> ADP + Orthophosphate + THF-polyglutamate(n+1) (R04241, EC 6.3.2.17). Catalysed by dihydrofolate synthase / folylpolyglutamate synthase: LAF_0498, LAF_1338.

## Modules complete in this genome
Riboflavin biosynthesis, plants and bacteria, GTP => riboflavin/FMN/FAD (M00125)
Adenine ribonucleotide biosynthesis, IMP => ADP,ATP (M00049)
Pyrimidine ribonucleotide biosynthesis, UMP => UDP/UTP,CDP/CTP (M00052)
C1-unit interconversion, prokaryotes (M00140)
Coenzyme A biosynthesis, pantothenate => CoA (M00120)
Molybdenum cofactor biosynthesis, GTP => molybdenum cofactor (M00880)
